AGORA2 Streptococcus mutans TCI 82: Pyrimidine catabolism
Organism: Streptococcus mutans TCI 82
14 reactions and 14 genes.

1. dCMP deaminase irreversible
   dCMP + Water + proton -> dUMP + Ammonium  (cytosol)
   Genes: K5E_RS0108355

2. 5-Nucleotidase (dUMP), EC 3.1.3.5, 3.1.3.89
   dUMP + Water -> Deoxyuridine + hydrogenphosphate  (cytosol)
   Genes: K5E_RS0105480

3. dCTP aminohydrolase (dUMP-forming)
   dCTP + 2 Water -> dUMP + Ammonium + Diphosphate  (cytosol)
   Genes: WP_002262221.1 or K5E_RS0105060

4. DUTP Diphosphatase, EC 3.6.1.-, 3.6.1.23, 3.6.1.9
   dUTP + Water -> dUMP + proton + Diphosphate  (cytosol)
   Genes: (WP_002262522.1 or K5E_RS0101400) or (K5E_RS0101040 or WP_002262750.1)

5. 5-Nucleotidase (UMP), EC 3.1.3.5
   Water + UMP -> hydrogenphosphate + Uridine  (cytosol)
   Genes: K5E_RS0105480

6. Pyrimidine-Nucleoside Phosphorylase (Uracil), EC 2.4.2.2, 2.4.2.3
   hydrogenphosphate + Uridine <-> alpha-D-Ribose 1-phosphate + uracil  (cytosol)
   Genes: (WP_002262219.1 or K5E_RS0105070) or K5E_RS0109620

7. pyrimidine nucleoside phosphorylase cytosine, EC 2.4.2.2
   cytosine + alpha-D-Ribose 1-phosphate <-> Cytidine + hydrogenphosphate  (cytosol)
   Genes: K5E_RS0105070 or WP_002262219.1

8. Cytidine Deaminase, EC 3.5.4.5
   Cytidine + Water + proton -> Ammonium + Uridine  (cytosol)
   Genes: (K5E_RS0105060 or WP_002262221.1) or K5E_RS0102565

9. 5-Nucleotidase (dCMP), EC 3.1.3.5, 3.1.3.89
   dCMP + Water -> Deoxycytidine + hydrogenphosphate  (cytosol)
   Genes: K5E_RS0105480

10. Deoxycytidine Deaminase, EC 3.5.4.5
   Deoxycytidine + Water + proton -> Deoxyuridine + Ammonium  (cytosol)
   Genes: (WP_002262221.1 or K5E_RS0105060) or K5E_RS0102565

11. 5-Nucleotidase (CMP), EC 3.1.3.5, 3.1.3.91
   CMP + Water -> Cytidine + hydrogenphosphate  (cytosol)
   Genes: K5E_RS0105480

12. 5-Nucleotidase (dTMP), EC 3.1.3.35, 3.1.3.5, 3.1.3.89
   dTMP + Water -> hydrogenphosphate + Thymidine  (cytosol)
   Genes: K5E_RS0105480

13. 5, 6-Dihydrouracil:NAD+ Oxidoreductase, EC 1.3.1.1
   5,6-dihydrouracil + Nicotinamide adenine dinucleotide -> proton + Nicotinamide adenine dinucleotide - reduced + uracil  (cytosol)
   Genes: K5E_RS0103495 or WP_002261935.1

14. 5, 6-Dihydrothymine:NAD+ Oxidoreductase, EC 1.3.1.1
   proton + Nicotinamide adenine dinucleotide - reduced + Thymine -> 5,6-dihydrothymine + Nicotinamide adenine dinucleotide  (cytosol)
   Genes: WP_002261935.1 or K5E_RS0103495